A KEGG organism pathway
Organism: Streptococcus gordonii (Prokaryotes > Bacteria > Bacilli > Streptococcus)
Genes are placed on KEGG's reference pathway by orthology. The organism may not use every step.

[Reaction sequence 1]
Step 1: Pyruvate => (S)-2-Acetolactate. (S)-2-Acetolactate + CO2 <=> 2 Pyruvate (R00226, EC 2.2.1.6). Catalysed by acetolactate synthase I/II/III large subunit: ilvB (SGO_0526); acetolactate synthase I/III small subunit: ilvN (SGO_0527).
Step 2: (S)-2-Acetolactate <=> 3-Hydroxy-3-methyl-2-oxobutanoic acid (R05071, EC 1.1.1.86). Catalysed by ketol-acid reductoisomerase: ilvC (SGO_0528).
Step 3: 3-Hydroxy-3-methyl-2-oxobutanoic acid => (R)-2,3-Dihydroxy-3-methylbutanoate. (R)-2,3-Dihydroxy-3-methylbutanoate + NADP+ <=> 3-Hydroxy-3-methyl-2-oxobutanoic acid + NADPH + H+ (R04440, EC 1.1.1.86). Catalysed by ketol-acid reductoisomerase: ilvC.
  Alternative to steps 2-3: (S)-2-Acetolactate => (R)-2,3-Dihydroxy-3-methylbutanoate. (R)-2,3-Dihydroxy-3-methylbutanoate + NADP+ <=> (S)-2-Acetolactate + NADPH + H+ (R04439, EC 1.1.1.86). Catalysed by ketol-acid reductoisomerase: ilvC.
Step 4: (R)-2,3-Dihydroxy-3-methylbutanoate => 3-Methyl-2-oxobutanoic acid. (R)-2,3-Dihydroxy-3-methylbutanoate <=> 3-Methyl-2-oxobutanoic acid + H2O (R04441, EC 4.2.1.9). Catalysed by dihydroxy-acid dehydratase: ilvD (SGO_2064).
Step 5: 3-Methyl-2-oxobutanoic acid <=> L-Valine. L-Valine + 2-Oxoglutarate <=> 3-Methyl-2-oxobutanoic acid + L-Glutamate (R01214, EC 2.6.1.42). Catalysed by branched-chain amino acid aminotransferase: ilvE (SGO_1238).
Step 6: New starting compound: 2-Oxobutanoate => (S)-2-Aceto-2-hydroxybutanoate. Pyruvate + 2-Oxobutanoate <=> (S)-2-Aceto-2-hydroxybutanoate + CO2 (R08648, EC 2.2.1.6). Catalysed by acetolactate synthase I/II/III large subunit: ilvB; acetolactate synthase I/III small subunit: ilvN.
Step 7: (S)-2-Aceto-2-hydroxybutanoate <=> (R)-3-Hydroxy-3-methyl-2-oxopentanoate (R05069, EC 1.1.1.86). Catalysed by ketol-acid reductoisomerase: ilvC.
Step 8: (R)-3-Hydroxy-3-methyl-2-oxopentanoate => (R)-2,3-Dihydroxy-3-methylpentanoate. (R)-2,3-Dihydroxy-3-methylpentanoate + NADP+ <=> (R)-3-Hydroxy-3-methyl-2-oxopentanoate + NADPH + H+ (R05068, EC 1.1.1.86). Catalysed by ketol-acid reductoisomerase: ilvC.
Step 9: (R)-2,3-Dihydroxy-3-methylpentanoate => (S)-3-Methyl-2-oxopentanoic acid. (R)-2,3-Dihydroxy-3-methylpentanoate <=> (S)-3-Methyl-2-oxopentanoic acid + H2O (R05070, EC 4.2.1.9). Catalysed by dihydroxy-acid dehydratase: ilvD.
Step 10: (S)-3-Methyl-2-oxopentanoic acid <=> L-Isoleucine. L-Isoleucine + 2-Oxoglutarate <=> (S)-3-Methyl-2-oxopentanoic acid + L-Glutamate (R02199, EC 2.6.1.42). Catalysed by branched-chain amino acid aminotransferase: ilvE.

[Reaction sequence 2 (genes listed for only part of it)]
Step 1: L-Aspartate => 4-Phospho-L-aspartate. ATP + L-Aspartate <=> ADP + 4-Phospho-L-aspartate (R00480, EC 2.7.2.4). Catalysed by aspartate kinase: SGO_1701.
Step 2: 4-Phospho-L-aspartate => L-Aspartate 4-semialdehyde. L-Aspartate 4-semialdehyde + Orthophosphate + NADP+ <=> 4-Phospho-L-aspartate + NADPH + H+ (R02291, EC 1.2.1.11). Catalysed by aspartate-semialdehyde dehydrogenase: asd (SGO_1206).
Step 3: L-Aspartate 4-semialdehyde => L-Homoserine. L-Homoserine + NAD+ <=> L-Aspartate 4-semialdehyde + NADH + H+ (R01773, EC 1.1.1.3). Catalysed by homoserine dehydrogenase: hom (SGO_0801). Alternatively: L-Homoserine + NADP+ <=> L-Aspartate 4-semialdehyde + NADPH + H+ (R01775, EC 1.1.1.3). Catalysed by homoserine dehydrogenase: hom.
Step 4: L-Homoserine => O-Succinyl-L-homoserine. Succinyl-CoA + L-Homoserine <=> CoA + O-Succinyl-L-homoserine (R01777, EC 2.3.1.46). Catalysed by homoserine O-succinyltransferase/O-acetyltransferase: metA (SGO_1002).
Step 5: O-Succinyl-L-homoserine => L-Cystathionine. O-Succinyl-L-homoserine + L-Cysteine <=> L-Cystathionine + Succinate (R03260, EC 2.5.1.48). Catalysed by cystathionine gamma-synthase: SGO_1636.
Step 6: From the product of step 3: L-Homoserine => O-Phospho-L-homoserine. ATP + L-Homoserine <=> ADP + O-Phospho-L-homoserine (R01771, EC 2.7.1.39). Catalysed by homoserine kinase: thrB (SGO_0802).
Step 7: O-Phospho-L-homoserine => L-Cystathionine. Reaction R13363. No gene is listed for this step.
Step 8: L-Cystathionine => L-Homocysteine. L-Cystathionine + H2O <=> L-Homocysteine + Ammonia + Pyruvate (R01286, EC 4.4.1.13). Catalysed by cysteine-S-conjugate beta-lyase: SGO_1635.
Step 9: L-Homocysteine => L-Methionine. 5-Methyltetrahydropteroyltri-L-glutamate + L-Homocysteine <=> Tetrahydropteroyltri-L-glutamate + L-Methionine (R04405, EC 2.1.1.14). Catalysed by 5-methyltetrahydropteroyltriglutamate--homocysteine methyltransferase: metE (SGO_0310).

[Reaction sequence 3]
Step 1: 5-Phospho-alpha-D-ribose 1-diphosphate => 1-(5-Phospho-D-ribosyl)-ATP. 1-(5-Phospho-D-ribosyl)-ATP + Diphosphate <=> ATP + 5-Phospho-alpha-D-ribose 1-diphosphate (R01071, EC 2.4.2.17). Catalysed by ATP phosphoribosyltransferase: hisG (SGO_1409); ATP phosphoribosyltransferase regulatory subunit: SGO_1410.
Step 2: 1-(5-Phospho-D-ribosyl)-ATP => Phosphoribosyl-AMP. 1-(5-Phospho-D-ribosyl)-ATP + H2O <=> Phosphoribosyl-AMP + Diphosphate (R04035, EC 3.6.1.31). Catalysed by phosphoribosyl-ATP pyrophosphohydrolase: SGO_1402.
Step 3: Phosphoribosyl-AMP => 5-(5-Phospho-D-ribosylaminoformimino)-1-(5-phosphoribosyl)-imidazole-4-carboxamide. Phosphoribosyl-AMP + H2O <=> 5-(5-Phospho-D-ribosylaminoformimino)-1-(5-phosphoribosyl)-imidazole-4-carboxamide (R04037, EC 3.5.4.19). Catalysed by phosphoribosyl-AMP cyclohydrolase: hisIE (SGO_1403).
Step 4: 5-(5-Phospho-D-ribosylaminoformimino)-1-(5-phosphoribosyl)-imidazole-4-carboxamide <=> N-(5'-Phospho-D-1'-ribulosylformimino)-5-amino-1-(5''-phospho-D-ribosyl)-4-imidazolecarboxamide (R04640, EC 5.3.1.16). Catalysed by phosphoribosylformimino-5-aminoimidazole carboxamide ribotide isomerase: hisA (SGO_1405).
Step 5: N-(5'-Phospho-D-1'-ribulosylformimino)-5-amino-1-(5''-phospho-D-ribosyl)-4-imidazolecarboxamide => D-erythro-1-(Imidazol-4-yl)glycerol 3-phosphate. N-(5'-Phospho-D-1'-ribulosylformimino)-5-amino-1-(5''-phospho-D-ribosyl)-4-imidazolecarboxamide + L-Glutamine <=> D-erythro-1-(Imidazol-4-yl)glycerol 3-phosphate + 1-(5'-Phosphoribosyl)-5-amino-4-imidazolecarboxamide + L-Glutamate (R04558, EC 4.3.2.10). Catalysed by imidazole glycerol-phosphate synthase subunit HisF: hisF (SGO_1404); imidazole glycerol-phosphate synthase subunit HisH: hisH (SGO_1406).
Step 6: D-erythro-1-(Imidazol-4-yl)glycerol 3-phosphate => 3-(Imidazol-4-yl)-2-oxopropyl phosphate. D-erythro-1-(Imidazol-4-yl)glycerol 3-phosphate <=> 3-(Imidazol-4-yl)-2-oxopropyl phosphate + H2O (R03457, EC 4.2.1.19). Catalysed by imidazoleglycerol-phosphate dehydratase: igpD (SGO_1407).
Step 7: 3-(Imidazol-4-yl)-2-oxopropyl phosphate => L-Histidinol phosphate. L-Histidinol phosphate + 2-Oxoglutarate <=> 3-(Imidazol-4-yl)-2-oxopropyl phosphate + L-Glutamate (R03243, EC 2.6.1.9). Catalysed by histidinol-phosphate aminotransferase: hisC (SGO_1411).
Step 8: L-Histidinol phosphate => L-Histidinol. L-Histidinol phosphate + H2O <=> L-Histidinol + Orthophosphate (R03013, EC 3.1.3.15). Catalysed by histidinol-phosphatase (PHP family): SGO_1401.
Step 9: L-Histidinol => L-Histidinal. L-Histidinol + NAD+ <=> L-Histidinal + NADH + H+ (R03012, EC 1.1.1.23). Catalysed by histidinol dehydrogenase: hisD (SGO_1408).
Step 10: L-Histidinal => L-Histidine. L-Histidinal + H2O + NAD+ <=> L-Histidine + NADH + H+ (R01163, EC 1.1.1.23). Catalysed by histidinol dehydrogenase: hisD.

[Reaction sequence 4]
Step 1: Chorismate => Anthranilate. Chorismate + Ammonia <=> Anthranilate + Pyruvate + H2O (R00985, EC 4.1.3.27). Catalysed by anthranilate synthase component I: trpE (SGO_0657); anthranilate synthase component II: SGO_0658. Alternatively: Chorismate + L-Glutamine <=> Anthranilate + Pyruvate + L-Glutamate (R00986, EC 4.1.3.27). Catalysed by anthranilate synthase component I: trpE; anthranilate synthase component II: SGO_0658.
Step 2: Anthranilate => N-(5-Phospho-D-ribosyl)anthranilate. N-(5-Phospho-D-ribosyl)anthranilate + Diphosphate <=> Anthranilate + 5-Phospho-alpha-D-ribose 1-diphosphate (R01073, EC 2.4.2.18). Catalysed by anthranilate phosphoribosyltransferase: trpD (SGO_0659).
Step 3: N-(5-Phospho-D-ribosyl)anthranilate <=> 1-(2-Carboxyphenylamino)-1-deoxy-D-ribulose 5-phosphate (R03509, EC 5.3.1.24). Catalysed by phosphoribosylanthranilate isomerase: trpF (SGO_0661).
Step 4: 1-(2-Carboxyphenylamino)-1-deoxy-D-ribulose 5-phosphate => Indoleglycerol phosphate. 1-(2-Carboxyphenylamino)-1-deoxy-D-ribulose 5-phosphate <=> Indoleglycerol phosphate + CO2 + H2O (R03508, EC 4.1.1.48). Catalysed by indole-3-glycerol phosphate synthase: trpC (SGO_0660).
Step 5: Indoleglycerol phosphate => L-Tryptophan. L-Serine + Indoleglycerol phosphate <=> L-Tryptophan + D-Glyceraldehyde 3-phosphate + H2O (R02722, EC 4.2.1.20). Catalysed by tryptophan synthase alpha chain: trpA-1 (SGO_0424), trpA-2 (SGO_0663); tryptophan synthase beta chain: trpB-2 (SGO_0656), trpB-1 (SGO_0662).

[Reaction sequence 5]
Step 1: Glycerone phosphate <=> D-Glyceraldehyde 3-phosphate. D-Glyceraldehyde 3-phosphate <=> Glycerone phosphate (R01015, EC 5.3.1.1). Catalysed by triosephosphate isomerase (TIM): tpiA (SGO_0762).
Step 2: D-Glyceraldehyde 3-phosphate <=> 3-Phospho-D-glyceroyl phosphate. D-Glyceraldehyde 3-phosphate + Orthophosphate + NAD+ <=> 3-Phospho-D-glyceroyl phosphate + NADH + H+ (R01061, EC 1.2.1.12). Catalysed by glyceraldehyde 3-phosphate dehydrogenase (phosphorylating): gap (SGO_0207).
Step 3: 3-Phospho-D-glyceroyl phosphate <=> 3-Phospho-D-glycerate. ATP + 3-Phospho-D-glycerate <=> ADP + 3-Phospho-D-glyceroyl phosphate (R01512, EC 2.7.2.3). Catalysed by phosphoglycerate kinase: pgk (SGO_0209).
Step 4: 3-Phospho-D-glycerate <=> 2-Phospho-D-glycerate. 2-Phospho-D-glycerate <=> 3-Phospho-D-glycerate (R01518, EC 5.4.2.11). Catalysed by 2,3-bisphosphoglycerate-dependent phosphoglycerate mutase: gpmA (SGO_0704).
Step 5: 2-Phospho-D-glycerate <=> Phosphoenolpyruvate. 2-Phospho-D-glycerate <=> Phosphoenolpyruvate + H2O (R00658, EC 4.2.1.11). Catalysed by enolase 1/2/3: eno (SGO_1426).
Step 6: Phosphoenolpyruvate => Pyruvate. ATP + Pyruvate <=> ADP + Phosphoenolpyruvate (R00200, EC 2.7.1.40). Catalysed by pyruvate kinase: pyk (SGO_1339).

[Reaction sequence 6]
Step 1: L-Glutamate => N-Acetyl-L-glutamate. Acetyl-CoA + L-Glutamate <=> CoA + N-Acetyl-L-glutamate (R00259, EC 2.3.1.1). Catalysed by glutamate N-acetyltransferase / amino-acid N-acetyltransferase: argJ (SGO_1568).
Step 2: N-Acetyl-L-glutamate => N-Acetyl-L-glutamate 5-phosphate. ATP + N-Acetyl-L-glutamate <=> ADP + N-Acetyl-L-glutamate 5-phosphate (R02649, EC 2.7.2.8). Catalysed by acetylglutamate kinase: argB (SGO_1567).
Step 3: N-Acetyl-L-glutamate 5-phosphate => N-Acetyl-L-glutamate 5-semialdehyde. N-Acetyl-L-glutamate 5-semialdehyde + Orthophosphate + NADP+ <=> N-Acetyl-L-glutamate 5-phosphate + NADPH + H+ (R03443, EC 1.2.1.38). Catalysed by N-acetyl-gamma-glutamyl-phosphate reductase: argC (SGO_1569).
Step 4: N-Acetyl-L-glutamate 5-semialdehyde => N-Acetylornithine. N-Acetylornithine + 2-Oxoglutarate <=> N-Acetyl-L-glutamate 5-semialdehyde + L-Glutamate (R02283, EC 2.6.1.11). Catalysed by acetylornithine/N-succinyldiaminopimelate aminotransferase: argD (SGO_1566).
Step 5: N-Acetylornithine => L-Ornithine. N-Acetylornithine + L-Glutamate <=> L-Ornithine + N-Acetyl-L-glutamate (R02282, EC 2.3.1.35). Catalysed by glutamate N-acetyltransferase / amino-acid N-acetyltransferase: argJ.

[Reaction sequence 7]
Step 1: Oxaloacetate + Acetyl-CoA => Citrate. Citrate + CoA <=> Acetyl-CoA + H2O + Oxaloacetate (R00351, EC 2.3.3.5). Catalysed by 2-methylcitrate synthase: citZ (SGO_1612).
Step 2: Citrate => Isocitrate. Citrate <=> cis-Aconitate + H2O (R01325, EC 4.2.1.3). Catalysed by aconitate hydratase A / 2-methylisocitrate dehydratase: acnA (SGO_1613). Then: Isocitrate <=> cis-Aconitate + H2O (R01900, EC 4.2.1.3). Catalysed by aconitate hydratase A / 2-methylisocitrate dehydratase: acnA. Alternatively: Citrate <=> Isocitrate (R01324, EC 4.2.1.3). Catalysed by aconitate hydratase A / 2-methylisocitrate dehydratase: acnA.
Step 3: Isocitrate => 2-Oxoglutarate. Isocitrate + NADP+ <=> Oxalosuccinate + NADPH + H+ (R01899, EC 1.1.1.42). Catalysed by isocitrate dehydrogenase: icd (SGO_1611). Then: Oxalosuccinate <=> 2-Oxoglutarate + CO2 (R00268, EC 1.1.1.42). Catalysed by isocitrate dehydrogenase: icd. Alternatively: Isocitrate + NADP+ <=> 2-Oxoglutarate + CO2 + NADPH + H+ (R00267, EC 1.1.1.42). Catalysed by isocitrate dehydrogenase: icd.

[Reaction sequence 8]
Step 1: L-Glutamate => L-Glutamyl 5-phosphate. ATP + L-Glutamate <=> ADP + L-Glutamyl 5-phosphate (R00239, EC 2.7.2.11). Catalysed by glutamate 5-kinase: proB (SGO_1097).
Step 2: L-Glutamyl 5-phosphate => L-Glutamate 5-semialdehyde. L-Glutamate 5-semialdehyde + Orthophosphate + NADP+ <=> L-Glutamyl 5-phosphate + NADPH + H+ (R03313, EC 1.2.1.41). Catalysed by glutamate-5-semialdehyde dehydrogenase: proA (SGO_1098).
Step 3: L-Glutamate 5-semialdehyde => (S)-1-Pyrroline-5-carboxylate. L-Glutamate 5-semialdehyde <=> (S)-1-Pyrroline-5-carboxylate + H2O (R03314). Non-enzymatic.
Step 4: (S)-1-Pyrroline-5-carboxylate => L-Proline. L-Proline + NADP+ <=> (S)-1-Pyrroline-5-carboxylate + NADPH + H+ (R01251, EC 1.5.1.2). Catalysed by pyrroline-5-carboxylate reductase: proC (SGO_1099).

[Reaction sequence 9]
Step 1: Carbamoyl phosphate + L-Ornithine => L-Citrulline. Carbamoyl phosphate + L-Ornithine <=> Orthophosphate + L-Citrulline (R01398, EC 2.1.3.3). Catalysed by ornithine carbamoyltransferase: arcB (SGO_1592).
Step 2: L-Citrulline + L-Aspartate => N-(L-Arginino)succinate. ATP + L-Citrulline + L-Aspartate <=> AMP + Diphosphate + N-(L-Arginino)succinate (R01954, EC 6.3.4.5). Catalysed by argininosuccinate synthase: argG (SGO_0175).
Step 3: N-(L-Arginino)succinate => L-Arginine + Fumarate. N-(L-Arginino)succinate <=> Fumarate + L-Arginine (R01086, EC 4.3.2.1). Catalysed by argininosuccinate lyase: argH (SGO_0176).

[Reaction sequence 10]
Step 1: L-Serine => O-Acetyl-L-serine. L-Serine + Acetyl-CoA <=> O-Acetyl-L-serine + CoA (R00586, EC 2.3.1.30). Catalysed by serine O-acetyltransferase: cysE (SGO_0345).
Step 2: O-Acetyl-L-serine + Hydrogen sulfide => L-Cysteine. O-Acetyl-L-serine + Hydrogen sulfide <=> L-Cysteine + Acetate (R00897, EC 2.5.1.47). Catalysed by cysteine synthase: cysK (SGO_0606).

[Reaction sequence 11 (genes listed for only part of it)]
Step 1: L-Aspartate => 4-Phospho-L-aspartate. Reaction R00480 (SGO_1701), as in step 1 of reaction sequence 2.
Step 2: 4-Phospho-L-aspartate => L-Aspartate 4-semialdehyde. Reaction R02291 (asd), as in step 2 of reaction sequence 2.
Step 3: L-Aspartate 4-semialdehyde => (2S,4S)-4-Hydroxy-2,3,4,5-tetrahydrodipicolinate. L-Aspartate 4-semialdehyde + Pyruvate <=> (2S,4S)-4-Hydroxy-2,3,4,5-tetrahydrodipicolinate + H2O (R10147, EC 4.3.3.7). Catalysed by 4-hydroxy-tetrahydrodipicolinate synthase: dapA (SGO_1205).
Step 4: (2S,4S)-4-Hydroxy-2,3,4,5-tetrahydrodipicolinate => 2,3,4,5-Tetrahydrodipicolinate. 2,3,4,5-Tetrahydrodipicolinate + NAD+ + H2O <=> (2S,4S)-4-Hydroxy-2,3,4,5-tetrahydrodipicolinate + NADH + H+ (R04198, EC 1.17.1.8). Catalysed by 4-hydroxy-tetrahydrodipicolinate reductase: dapB (SGO_1116). Alternatively: 2,3,4,5-Tetrahydrodipicolinate + NADP+ + H2O <=> (2S,4S)-4-Hydroxy-2,3,4,5-tetrahydrodipicolinate + NADPH + H+ (R04199, EC 1.17.1.8). Catalysed by 4-hydroxy-tetrahydrodipicolinate reductase: dapB.
Step 5: 2,3,4,5-Tetrahydrodipicolinate => N-Succinyl-2-L-amino-6-oxoheptanedioate. Succinyl-CoA + 2,3,4,5-Tetrahydrodipicolinate + H2O <=> CoA + N-Succinyl-2-L-amino-6-oxoheptanedioate (R04365, EC 2.3.1.117). Catalysed by 2,3,4,5-tetrahydropyridine-2,6-dicarboxylate N-succinyltransferase: SGO_0158.
Step 6: N-Succinyl-2-L-amino-6-oxoheptanedioate => N-Succinyl-LL-2,6-diaminoheptanedioate. N-Succinyl-LL-2,6-diaminoheptanedioate + 2-Oxoglutarate <=> N-Succinyl-2-L-amino-6-oxoheptanedioate + L-Glutamate (R04475, EC 2.6.1.17). Catalysed by acetylornithine/N-succinyldiaminopimelate aminotransferase: argD.
Step 7: N-Succinyl-LL-2,6-diaminoheptanedioate => LL-2,6-Diaminoheptanedioate. N-Succinyl-LL-2,6-diaminoheptanedioate + H2O <=> Succinate + LL-2,6-Diaminoheptanedioate (R02734, EC 3.5.1.18). Catalysed by succinyl-diaminopimelate desuccinylase: SGO_0459.
Step 8: LL-2,6-Diaminoheptanedioate => meso-2,6-Diaminoheptanedioate. Reaction R02735. No gene is listed for this step.
Step 9: meso-2,6-Diaminoheptanedioate => L-Lysine. meso-2,6-Diaminoheptanedioate <=> L-Lysine + CO2 (R00451, EC 4.1.1.20). Catalysed by diaminopimelate decarboxylase: lysA (SGO_1678).

[Reaction sequence 12 (genes listed for only part of it)]
Step 1: L-Aspartate => 4-Phospho-L-aspartate. Reaction R00480 (SGO_1701), as in step 1 of reaction sequence 2.
Step 2: 4-Phospho-L-aspartate => L-Aspartate 4-semialdehyde. Reaction R02291 (asd), as in step 2 of reaction sequence 2.
Step 3: L-Aspartate 4-semialdehyde => (2S,4S)-4-Hydroxy-2,3,4,5-tetrahydrodipicolinate. Reaction R10147 (dapA), as in step 3 of reaction sequence 11.
Step 4: (2S,4S)-4-Hydroxy-2,3,4,5-tetrahydrodipicolinate => 2,3,4,5-Tetrahydrodipicolinate. Reaction R04198 (dapB), as in step 4 of reaction sequence 11. Alternatively: Reaction R04199 (dapB), as in step 4 of reaction sequence 11.
Step 5: 2,3,4,5-Tetrahydrodipicolinate => N-Acetyl-L-2-amino-6-oxopimelate. Reaction R04364. No gene is listed for this step.
Step 6: N-Acetyl-L-2-amino-6-oxopimelate => N6-Acetyl-LL-2,6-diaminoheptanedioate. N6-Acetyl-LL-2,6-diaminoheptanedioate + 2-Oxoglutarate <=> N-Acetyl-L-2-amino-6-oxopimelate + L-Glutamate (R04467, EC 2.6.1.-). Catalysed by aminotransferase: aspB (SGO_0030).
Step 7: N6-Acetyl-LL-2,6-diaminoheptanedioate => LL-2,6-Diaminoheptanedioate. N6-Acetyl-LL-2,6-diaminoheptanedioate + H2O <=> Acetate + LL-2,6-Diaminoheptanedioate (R02733, EC 3.5.1.47). Catalysed by N-acetyldiaminopimelate deacetylase: SGO_0159.
Step 8: LL-2,6-Diaminoheptanedioate => meso-2,6-Diaminoheptanedioate. Reaction R02735. No gene is listed for this step.
Step 9: meso-2,6-Diaminoheptanedioate => L-Lysine. Reaction R00451 (lysA), as in step 9 of reaction sequence 11.

[Reaction sequence 13 (genes listed for only part of it)]
Step 1: Phosphoenolpyruvate + D-Erythrose 4-phosphate => 2-Dehydro-3-deoxy-D-arabino-heptonate 7-phosphate. Phosphoenolpyruvate + D-Erythrose 4-phosphate + H2O <=> 2-Dehydro-3-deoxy-D-arabino-heptonate 7-phosphate + Orthophosphate (R01826, EC 2.5.1.54). Catalysed by 3-deoxy-7-phosphoheptulonate synthase: SGO_0416.
Step 2: 2-Dehydro-3-deoxy-D-arabino-heptonate 7-phosphate => 3-Dehydroquinate. 2-Dehydro-3-deoxy-D-arabino-heptonate 7-phosphate <=> 3-Dehydroquinate + Orthophosphate (R03083, EC 4.2.3.4). Catalysed by 3-dehydroquinate synthase: aroB (SGO_1373).
Step 3: 3-Dehydroquinate => 3-Dehydroshikimate. 3-Dehydroquinate <=> 3-Dehydroshikimate + H2O (R03084, EC 4.2.1.10). Catalysed by 3-dehydroquinate dehydratase I: aroD (SGO_1375).
Step 4: 3-Dehydroshikimate => Shikimate. Reaction R02413. No gene is listed for this step.
Step 5: Shikimate => Shikimate 3-phosphate. ATP + Shikimate <=> ADP + Shikimate 3-phosphate (R02412, EC 2.7.1.71). Catalysed by shikimate kinase: aroK (SGO_1367).
Step 6: Shikimate 3-phosphate => 5-O-(1-Carboxyvinyl)-3-phosphoshikimate. Phosphoenolpyruvate + Shikimate 3-phosphate <=> Orthophosphate + 5-O-(1-Carboxyvinyl)-3-phosphoshikimate (R03460, EC 2.5.1.19). Catalysed by 3-phosphoshikimate 1-carboxyvinyltransferase: aroA (SGO_1368).
Step 7: 5-O-(1-Carboxyvinyl)-3-phosphoshikimate => Chorismate. 5-O-(1-Carboxyvinyl)-3-phosphoshikimate <=> Chorismate + Orthophosphate (R01714, EC 4.2.3.5). Catalysed by chorismate synthase: aroC (SGO_1372).

[Reaction sequence 14]
Step 1: Chorismate <=> Prephenate (R01715, EC 5.4.99.5). Catalysed by chorismate mutase: SGO_1386.
Step 2: Prephenate => Phenylpyruvate. Prephenate <=> Phenylpyruvate + H2O + CO2 (R01373, EC 4.2.1.51). Catalysed by prephenate dehydratase: pheA (SGO_1366).
Step 3: Phenylpyruvate => L-Phenylalanine. L-Phenylalanine + 2-Oxoglutarate <=> Phenylpyruvate + L-Glutamate (R00694, EC 2.6.1.9). Catalysed by histidinol-phosphate aminotransferase: hisC.

[Reaction sequence 15]
Step 1: Chorismate => Prephenate. Reaction R01715 (SGO_1386), as in step 1 of reaction sequence 14.
Step 2: Prephenate => 3-(4-Hydroxyphenyl)pyruvate. Prephenate + NAD+ <=> 3-(4-Hydroxyphenyl)pyruvate + CO2 + NADH + H+ (R01728, EC 1.3.1.12). Catalysed by prephenate dehydrogenase: SGO_1371.
Step 3: 3-(4-Hydroxyphenyl)pyruvate => L-Tyrosine. L-Tyrosine + 2-Oxoglutarate <=> 3-(4-Hydroxyphenyl)pyruvate + L-Glutamate (R00734, EC 2.6.1.9). Catalysed by histidinol-phosphate aminotransferase: hisC.

[Reaction sequence 16 (genes listed for only part of it)]
Step 1: Pyruvate => (R)-2-Methylmalate. Reaction R07399. No gene is listed for this step.
Step 2: (R)-2-Methylmalate => 2-Methylmaleate. (R)-2-Methylmalate <=> 2-Methylmaleate + H2O (R03896, EC 4.2.1.35). Catalysed by 3-isopropylmalate/(R)-2-methylmalate dehydratase large subunit: leuC (SGO_0909); 3-isopropylmalate/(R)-2-methylmalate dehydratase small subunit: leuD (SGO_0910).
Step 3: 2-Methylmaleate => D-erythro-3-Methylmalate. 2-Methylmaleate + H2O <=> D-erythro-3-Methylmalate (R03898, EC 4.2.1.35). Catalysed by 3-isopropylmalate/(R)-2-methylmalate dehydratase large subunit: leuC; 3-isopropylmalate/(R)-2-methylmalate dehydratase small subunit: leuD.
Step 4: D-erythro-3-Methylmalate => 2-Oxobutanoate. 2-Oxobutanoate + CO2 + NADH + H+ <=> D-erythro-3-Methylmalate + NAD+ (R00994, EC 1.1.1.85). Catalysed by 3-isopropylmalate dehydrogenase: leuB (SGO_0907).

[Reaction sequence 17 (genes listed for only part of it)]
Step 1: L-Methionine => S-Adenosyl-L-methionine. Orthophosphate + Diphosphate + S-Adenosyl-L-methionine <=> ATP + L-Methionine + H2O (R00177, EC 2.5.1.6). Catalysed by S-adenosylmethionine synthetase: metK (SGO_0987).
Step 2: S-Adenosyl-L-methionine => S-Adenosyl-L-homocysteine. Reaction R10404. No gene is listed for this step.
Step 3: S-Adenosyl-L-homocysteine => S-Ribosyl-L-homocysteine. S-Adenosyl-L-homocysteine + H2O <=> S-Ribosyl-L-homocysteine + Adenine (R00194, EC 3.2.2.9). Catalysed by adenosylhomocysteine nucleosidase: SGO_1466.
Step 4: S-Ribosyl-L-homocysteine => L-Homocysteine. S-Ribosyl-L-homocysteine <=> (S)-4,5-Dihydroxypentane-2,3-dione + L-Homocysteine (R01291, EC 4.4.1.21). Catalysed by S-ribosylhomocysteine lyase: luxS (SGO_0592).
Step 5: L-Homocysteine => L-Cystathionine. Reaction R10305. No gene is listed for this step.
Step 6: L-Cystathionine => L-Cysteine. Reaction R01001. No gene is listed for this step.

[Reaction sequence 18 (genes listed for only part of it)]
Step 1: D-Ribulose 5-phosphate + Formaldehyde <=> D-arabino-Hex-3-ulose 6-phosphate. Reaction R05338. No gene is listed for this step.
Step 2: D-arabino-Hex-3-ulose 6-phosphate <=> D-Fructose 6-phosphate. Reaction R05339. No gene is listed for this step.
Step 3: D-Fructose 6-phosphate <=> D-Fructose 1,6-bisphosphate. ATP + D-Fructose 6-phosphate <=> ADP + D-Fructose 1,6-bisphosphate (R00756, EC 2.7.1.11). Catalysed by 6-phosphofructokinase 1: SGO_1340.
Step 4: D-Fructose 1,6-bisphosphate <=> D-Glyceraldehyde 3-phosphate. D-Fructose 1,6-bisphosphate <=> Glycerone phosphate + D-Glyceraldehyde 3-phosphate (R01068, EC 4.1.2.13). Catalysed by fructose-bisphosphate aldolase, class II: fba (SGO_1745).

[Further reactions]
  L-Threonine => 2-Oxobutanoate. L-Threonine <=> 2-Oxobutanoate + Ammonia (R00996, EC 4.3.1.19). Catalysed by threonine dehydratase: ilvA (SGO_0529).
  D-Xylulose 5-phosphate <=> D-Ribulose 5-phosphate. D-Ribulose 5-phosphate <=> D-Xylulose 5-phosphate (R01529, EC 5.1.3.1). Catalysed by ribulose-phosphate 3-epimerase: rpe (SGO_0198).
  D-Ribulose 5-phosphate <=> D-Ribose 5-phosphate. D-Ribose 5-phosphate <=> D-Ribulose 5-phosphate (R01056, EC 5.3.1.6). Catalysed by ribose 5-phosphate isomerase A: rpiA (SGO_1265).
  O-Phospho-L-homoserine => L-Threonine. O-Phospho-L-homoserine + H2O <=> L-Threonine + Orthophosphate (R01466, EC 4.2.3.1). Catalysed by threonine synthase: thrC (SGO_0139).
  O-Phospho-L-serine => L-Serine. O-Phospho-L-serine + H2O <=> L-Serine + Orthophosphate (R00582, EC 3.1.3.3). Catalysed by phosphoserine phosphatase: serB (SGO_1430).
  L-Arogenate => L-Phenylalanine. L-Arogenate <=> L-Phenylalanine + H2O + CO2 (R00691, EC 4.2.1.51). Catalysed by prephenate dehydratase: pheA.
  D-Ribose 5-phosphate => 5-Phospho-alpha-D-ribose 1-diphosphate. ATP + D-Ribose 5-phosphate <=> AMP + 5-Phospho-alpha-D-ribose 1-diphosphate (R01049, EC 2.7.6.1). Catalysed by ribose-phosphate pyrophosphokinase: SGO_1224, SGO_2106.
  3-Methyl-2-oxobutanoic acid => alpha-Isopropylmalate. alpha-Isopropylmalate + CoA <=> Acetyl-CoA + 3-Methyl-2-oxobutanoic acid + H2O (R01213, EC 2.3.3.13). Catalysed by 2-isopropylmalate synthase: leuA (SGO_0906).
  alpha-Isopropylmalate => (2R,3S)-3-Isopropylmalate. (2R,3S)-3-Isopropylmalate <=> alpha-Isopropylmalate (R10170, EC 4.2.1.33). Catalysed by 3-isopropylmalate/(R)-2-methylmalate dehydratase large subunit: leuC; 3-isopropylmalate/(R)-2-methylmalate dehydratase small subunit: leuD.
  (2R,3S)-3-Isopropylmalate => 4-Methyl-2-oxopentanoate. (2R,3S)-3-Isopropylmalate + NAD+ <=> 4-Methyl-2-oxopentanoate + CO2 + NADH + H+ (R10052, EC 1.1.1.85). Catalysed by 3-isopropylmalate dehydrogenase: leuB.
  L-Glutamate => L-Glutamine. ATP + L-Glutamate + Ammonia <=> ADP + Orthophosphate + L-Glutamine (R00253, EC 6.3.1.2). Catalysed by glutamine synthetase: glnA (SGO_0215).
  Glycine <=> L-Serine. 5,10-Methylenetetrahydrofolate + Glycine + H2O <=> Tetrahydrofolate + L-Serine (R00945, EC 2.1.2.1). Catalysed by glycine hydroxymethyltransferase: glyA (SGO_1151).
  L-Serine => Pyruvate. L-Serine <=> Pyruvate + Ammonia (R00220, EC 4.3.1.17, 4.3.1.19). Catalysed by L-serine dehydratase: sdhA (SGO_0019), sdhB (SGO_0020); threonine dehydratase: ilvA.
  2-Oxoglutarate <=> L-Glutamate. L-Alanine + 2-Oxoglutarate <=> Pyruvate + L-Glutamate (R00258, EC 2.6.1.2). Catalysed by alanine-synthesizing transaminase: SGO_0429.
  (S)-1-Pyrroline-5-carboxylate => L-Proline. L-Proline + NAD+ <=> (S)-1-Pyrroline-5-carboxylate + NADH + H+ (R01248, EC 1.5.1.2). Catalysed by pyrroline-5-carboxylate reductase: proC.
  O-Phospho-L-serine => L-Cysteine. O-Phospho-L-serine + Hydrogen sulfide <=> L-Cysteine + Orthophosphate (R07274, EC 2.5.1.47). Catalysed by cysteine synthase: cysK.
  L-Histidinol => L-Histidine. L-Histidinol + 2 NAD+ + H2O <=> L-Histidine + 2 NADH + 2 H+ (R01158, EC 1.1.1.23). Catalysed by histidinol dehydrogenase: hisD.
  L-Leucine <=> 4-Methyl-2-oxopentanoate. L-Leucine + 2-Oxoglutarate <=> 4-Methyl-2-oxopentanoate + L-Glutamate (R01090, EC 2.6.1.42). Catalysed by branched-chain amino acid aminotransferase: ilvE.

The pathway described above: Biosynthesis of amino acids - Streptococcus gordonii
KEGG pathway sgo01230
Class: Pathway map

[Modules complete in this genome]
  Valine/isoleucine biosynthesis, pyruvate => valine / 2-oxobutanoate => isoleucine (M00019)
  Cysteine biosynthesis, serine => cysteine (M00021)
  Tryptophan biosynthesis, chorismate => tryptophan (M00023)
  Histidine biosynthesis, PRPP => histidine (M00026)
  Ornithine biosynthesis, glutamate => ornithine (M00028)
  Citrate cycle, first carbon oxidation, oxaloacetate => 2-oxoglutarate (M00010)
  Glycolysis, core module involving three-carbon compounds (M00002)
  PRPP biosynthesis, ribose-5P => PRPP (M00005)
  Proline biosynthesis, glutamate => proline (M00015)
  Methionine biosynthesis, aspartate => homoserine => methionine (M00017)
  Threonine biosynthesis, aspartate => homoserine => threonine (M00018)
  Isoleucine biosynthesis, threonine => 2-oxobutanoate => isoleucine (M00570)
  Leucine biosynthesis, 2-oxoisovalerate => 2-oxoisocaproate (M00432)
  Arginine biosynthesis, ornithine => arginine (M00844)
